SRR22360839_bin.5 (ParkinsonLab/Chicken_microbiome): adenosine deoxyribonucleotides de novo biosynthesis II
Organism: an organism or community that the file does not name
4 reactions and 1 gene.

- ATP + H+ + Formate => H2O + CO2 + dATP in the cytosol. Anaerobic Adenosine desoxribonucleotide-triphosphate reductase (EC 1.1.98.6), encoded by k141_49691_2346_4676.
- H+ + CTP + Formate => H2O + CO2 + dCTP in the cytosol. Anaerobic Cytosine desoxribonucleotide-triphosphate reductase (EC 1.1.98.6), encoded by k141_49691_2346_4676.
- H+ + GTP + Formate => H2O + CO2 + dGTP in the cytosol. Anaerobic Guanine desoxribonucleotide-triphosphate reductase (EC 1.1.98.6), encoded by k141_49691_2346_4676.
- H+ + UTP + Formate => H2O + CO2 + dUTP in the cytosol. Anaerobic Uridine desoxribonucleotide-triphosphate reductase (EC 1.1.98.6), encoded by k141_49691_2346_4676.